# Cardiolipin Biosynthesis CL(i-12:0/i-17:0/a-21:0/i-16:0) (SMP0052760, PW053668)

Organism: Homo sapiens
Category: Disease

## Summary
Cardiolipin (CL) is an important component of the inner mitochondrial membrane where it constitutes about 20% of the total lipid composition. It is essential for the optimal function of numerous enzymes that are involved in mitochondrial energy metabolism. (Wikipedia) Cardiolipin biosynthesis occurs mainly in the mitochondria, but there also exists an alternative synthesis route for CDP-diacylglycerol that takes place in the endoplasmic reticulum. This second route may supplement this pathway. All membrane-localized enzymes are coloured dark green in the image. First, dihydroxyacetone phosphate (or glycerone phosphate) from glycolysis is used by the cytosolic enzyme glycerol-3-phosphate dehydrogenase [NAD(+)] to synthesize sn-glycerol 3-phosphate. Second, the mitochondrial outer membrane enzyme glycerol-3-phosphate acyltransferase esterifies an acyl-group to the sn-1 position of sn-glycerol 3-phosphate to form 1-acyl-sn-glycerol 3-phosphate (lysophosphatidic acid or LPA). Third, the enzyme 1-acyl-sn-glycerol-3-phosphate acyltransferase converts LPA into phosphatidic acid (PA or 1,2-diacyl-sn-glycerol 3-phosphate) by esterifying an acyl-group to the sn-2 position of the glycerol backbone. PA is then transferred to the inner mitochondrial membrane to continue cardiolipin synthesis. Fourth, magnesium-dependent phosphatidate cytidylyltransferase catalyzes the conversion of PA into CDP-diacylglycerol. Fifth, CDP-diacylglycerol--glycerol-3-phosphate 3-phosphatidyltransferase synthesizes phosphatidylglycerophosphate (PGP). Sixth, phosphatidylglycerophosphatase and protein-tyrosine phosphatase dephosphorylates PGP to form phosphatidylglycerol (PG). Last, cardiolipin synthase catalyzes the synthesis of cardiolipin by transferring a phosphatidyl group from a second CDP-diacylglycerol to PG. It requires a divalent metal cation cofactor. Newly synthesized cardiolipins undergo remodeling, a process carried out by the enzyme tafazzin. A mutated tafazzin gene disrupts this post-synthetic remodeling and causes Barth syndrome (BTHS), an X-linked human disease (PMID: 16973164). BTHS patients seem to lack acyl specificity and consequently, many potential cardiolipin species can exist (PMID: 16226238).

## Steps
1. NADH + Dihydroxyacetone phosphate + Hydrogen Ion => NAD + Glycerol 3-phosphate; catalysed by Glycerol-3-phosphate dehydrogenase [NAD(+)], cytoplasmic (GPD1)
2. Isododecanoyl-CoA + Glycerol 3-phosphate => Coenzyme A + LPA(i-12:0/0:0); catalysed by Glycerol-3-phosphate acyltransferase 1, mitochondrial (GPAM)
3. LPA(i-12:0/0:0) + Isoheptadecanoyl-CoA => Coenzyme A + PA(i-12:0/i-17:0); catalysed by 1-acyl-sn-glycerol-3-phosphate acyltransferase epsilon (AGPAT5)
4. Cytidine triphosphate + PA(i-12:0/i-17:0) => CDP-DG(i-12:0/i-17:0) + Pyrophosphate; catalysed by Phosphatidate cytidylyltransferase 2 (CDS2); EC 2.7.7.41
5. CDP-DG(i-12:0/i-17:0) + Glycerol 3-phosphate => Cytidine monophosphate + PGP(i-12:0/i-17:0); catalysed by CDP-diacylglycerol--glycerol-3-phosphate 3-phosphatidyltransferase, mitochondrial (PGS1); EC 2.7.8.5
6. PGP(i-12:0/i-17:0) + Water => PG(i-12:0/i-17:0) + Phosphate; catalysed by Phosphatidylglycerophosphatase and protein-tyrosine phosphatase 1 (PTPMT1)
7. PG(i-12:0/i-17:0) + CDP-DG(a-21:0/i-16:0) => Cytidine monophosphate + CL(i-12:0/i-17:0/a-21:0/i-16:0); catalysed by Cardiolipin synthase (CRLS1)

## Linked pathways
Glycolysis via Dihydroxyacetone phosphate

## Proteins
Phosphatidate cytidylyltransferase 2 (CDS2, O95674); Cardiolipin synthase (CRLS1, Q9UJA2); CDP-diacylglycerol--glycerol-3-phosphate 3-phosphatidyltransferase, mitochondrial (PGS1, Q32NB8); Glycerol-3-phosphate acyltransferase 1, mitochondrial (GPAM, Q9HCL2); Glycerol-3-phosphate dehydrogenase [NAD(+)], cytoplasmic (GPD1, P21695); Phosphatidylglycerophosphatase and protein-tyrosine phosphatase 1 (PTPMT1, Q8WUK0); 1-acyl-sn-glycerol-3-phosphate acyltransferase epsilon (AGPAT5, Q9NUQ2)

## Metabolites
CDP-DG(a-21:0/i-16:0); CDP-DG(i-12:0/i-17:0); CL(i-12:0/i-17:0/a-21:0/i-16:0); Coenzyme A; Cytidine monophosphate; Cytidine triphosphate; Dihydroxyacetone phosphate; Glycerol 3-phosphate; Hydrogen Ion; Isododecanoyl-CoA; Isoheptadecanoyl-CoA; LPA(i-12:0/0:0); NAD; NADH; PA(i-12:0/i-17:0); PG(i-12:0/i-17:0); PGP(i-12:0/i-17:0); Phosphate; Pyrophosphate; Water

## References
PMID 16678169, PMID 21173190, PMID 22409430, PMID 18238778, PMID 16460752, PMID 24549054, PMID 7772607, PMID 14702039, PMID 17974005